Urea cycle in Bacillus cereus Rock3 44
Subsystem of AGORA2 Bacillus cereus Rock3 44, a genome-scale metabolic model of Bacillus cereus Rock3 44, version 2.01. It holds 8 reactions and 7 genes.

reaction | equation | compartment | EC | gene rule | PMID
ACGS: N-acetylglutamate synthase | Acetyl-CoA + L-glutamate -> N-acetyl-L-glutamate(2-) + Coenzyme A + proton | cytosol | 2.3.1.1 | BCERE0022_RS15905 | -
ACODAr: Acetylornithine deacetylase, reversible | N(2)-acetyl-L-ornithine + Water <-> Acetate + Ornithine | cytosol | 3.5.1.14, 3.5.1.16 | BCERE0022_RS09750 | -
OCBT: ornithine carbamoyltransferase | Carbamoyl phosphate + Ornithine <-> L-citrulline + proton + hydrogenphosphate | cytosol | 2.1.3.3 | BCERE0022_RS01705 or BCERE0022_RS15920 | -
ORNDC: Ornithine Decarboxylase | proton + Ornithine -> Carbon dioxide + Putrescine | cytosol | 4.1.1.17 | - | -
SPMS: Spermidine Synthase | S-Adenosylmethioninamine + Putrescine -> 5-Methylthioadenosine + proton + Spermidine | cytosol | 2.5.1.16 | BCERE0022_RS21915 | -
AGPR: N-acetyl-g-glutamyl-phosphate reductase | 2-acetamido-5-oxopentanoate + Nicotinamide adenine dinucleotide phosphate + hydrogenphosphate <-> N-acetyl-L-gamma-glutamyl phosphate(3-) + proton + Nicotinamide adenine dinucleotide phosphate - reduced | cytosol | 1.2.1.38 | BCERE0022_RS16245 | -
ARGN: Arginase | L-arginine + Water -> Ornithine + Urea | cytosol | 3.5.3.1 | BCERE0022_RS00795 | -
G5SADs: L-Glutamate 5-Semialdehyde Dehydratase (Spontaneous) | L-Glutamate 5-semialdehyde -> 1-Pyrroline-5-carboxylate + Water + proton | cytosol | - | - | -

Genes: BCERE0022_RS15905, BCERE0022_RS09750, BCERE0022_RS16245, BCERE0022_RS00795, BCERE0022_RS01705, BCERE0022_RS15920, BCERE0022_RS21915